AGORA 1.03 Actinomyces turicensis ACS-279-V-Col4: Pentose phosphate pathway
Organism: Actinomyces turicensis ACS-279-V-Col4
18 reactions and 25 genes.

- ATP + 2-deoxy-D-ribose -> 2-deoxy-D-ribose 5-phosphate(2-) + ADP + H+ in the cytosol. Deoxyribokinase (EC 2.7.1.15), encoded by g.28017.CDS.965.
- 2-deoxy-D-ribose 5-phosphate(2-) <-> acetaldehyde + Glyceraldehyde 3-phosphate in the cytosol. 2-Deoxy-D-ribose-5-phosphate acetaldehyde-lyase, encoded by g.28017.CDS.1257.
- Glyceraldehyde 3-phosphate + Sedoheptulose 7-phosphate <-> D-Erythrose 4-phosphate + D-Fructose 6-phosphate in the cytosol. Transaldolase (EC 2.2.1.2), encoded by 883077.3.peg.1249 or 883077.3.peg.1435.
- Sedoheptulose 1,7-bisphosphate <-> Dihydroxyacetone phosphate + D-Erythrose 4-phosphate in the cytosol. Sedoheptulose 1,7-bisphosphate D-glyceraldehyde-3-phosphate-lyase (EC 4.1.2, 4.1.2.13), encoded by g.28017.CDS.606.
- D-Erythrose 4-phosphate + D-xylulose 5-phosphate(2-) <-> D-Fructose 6-phosphate + Glyceraldehyde 3-phosphate in the cytosol. Transketolase (EC 2.2.1.1), encoded by 883077.3.peg.844.
- alpha-D-Ribose 5-phosphate + D-xylulose 5-phosphate(2-) <-> Glyceraldehyde 3-phosphate + Sedoheptulose 7-phosphate in the cytosol. Transketolase (EC 2.2.1.1), encoded by 883077.3.peg.844.
- Gluconolactone + H2O <-> D-gluconate + H+ in the cytosol. D-Glucono-1,5-lactone lactonohydrolase, encoded by 883077.3.peg.674.
- ATP + D-gluconate -> 6-Phospho-D-gluconate + ADP + H+ in the cytosol. gluconokinase (EC 2.7.1.12), encoded by g.28017.CDS.39 or g.28017.CDS.39.
- 6-Phospho-D-gluconate + NADP+ -> CO2 + NADPH + D-ribulose 5-phosphate(2-) in the cytosol. Phosphogluconate Dehydrogenase (EC 1.1.1.351, 1.1.1.44), encoded by 883077.3.peg.218.
- D-ribulose 5-phosphate(2-) <-> D-xylulose 5-phosphate(2-) in the cytosol. Ribulose 5-Phosphate 3-Epimerase (EC 5.1.3.1), encoded by g.28017.CDS.425 or g.28017.CDS.1492.
- alpha-D-Ribose 5-phosphate <-> D-ribulose 5-phosphate(2-) in the cytosol. Ribose-5-Phosphate Isomerase (EC 5.3.1.6), encoded by 883077.3.peg.1228 or 883077.3.peg.1579 or 883077.3.peg.359.
- 6-Phospho-D-gluconate + NAD+ -> CO2 + NADH + D-ribulose 5-phosphate(2-) in the cytosol. phosphogluconate dehydrogenase, NAD-dependent, encoded by g.28017.CDS.236.
- alpha-D-Ribose 1-phosphate <-> alpha-D-Ribose 5-phosphate in the cytosol. Phosphopentomutase (EC 5.4.2, 5.4.2.2, 5.4.2.7), no gene assigned.
- ATP + alpha-D-Ribose 5-phosphate <-> AMP + H+ + 5-Phospho-alpha-D-ribose 1-diphosphate in the cytosol. Phosphoribosylpyrophosphate Synthetase (EC 2.7.6.1), encoded by g.28017.CDS.980.
- ATP + D-ribose -> ADP + H+ + alpha-D-Ribose 5-phosphate in the cytosol. Ribokinase (EC 2.7.1.15), encoded by g.28017.CDS.965.
- ATP + D-ribulose -> ADP + H+ + D-ribulose 5-phosphate(2-) in the cytosol. D-Ribulokinase, encoded by (g.28017.CDS.476 or g.28017.CDS.853 or g.28017.CDS.1394 or g.28017.CDS.1595 or g.28017.CDS.1318) or g.28017.CDS.456.
- ATP + L-Ribulose -> ADP + H+ + L-Ribulose 5-phosphate in the cytosol. L-ribulokinase (L-ribulose) (EC 2.7.1.16), encoded by g.28017.CDS.1318 or g.28017.CDS.1595 or g.28017.CDS.1394 or g.28017.CDS.853 or g.28017.CDS.476.
- ATP + D-xylulose -> ADP + H+ + D-xylulose 5-phosphate(2-) in the cytosol. Xylulokinase (EC 2.7.1.17), encoded by g.28017.CDS.1573 or g.28017.CDS.993 or g.28017.CDS.585.

Genes: g.28017.CDS.965, g.28017.CDS.1257, g.28017.CDS.606, 883077.3.peg.674, 883077.3.peg.218, g.28017.CDS.236, g.28017.CDS.39, g.28017.CDS.980, g.28017.CDS.476, g.28017.CDS.853, g.28017.CDS.1394, g.28017.CDS.1595, g.28017.CDS.1318, g.28017.CDS.456, g.28017.CDS.425, g.28017.CDS.1492, 883077.3.peg.1228, 883077.3.peg.1579, 883077.3.peg.359, 883077.3.peg.1249, 883077.3.peg.1435, 883077.3.peg.844, g.28017.CDS.1573, g.28017.CDS.993, g.28017.CDS.585